A KEGG organism pathway
Organism: Acinetobacter chenhuanii (Prokaryotes > Bacteria > other Gammaproteobacteria > Acinetobacter)
Projected from a reference pathway through KEGG orthologs, so not all of it need apply to this organism.
Only part of this genome's gene assignments is listed here. (part 1 of 4)

Reaction sequence 1 (genes listed for only part of it):
1) Palmitoyl-CoA <=> trans-Hexadec-2-enoyl-CoA. Palmitoyl-CoA + FAD <=> trans-Hexadec-2-enoyl-CoA + FADH2 (R01279, EC 1.3.99.-). Catalysed by acyl-CoA dehydrogenase: ABLB96_15295.
2) trans-Hexadec-2-enoyl-CoA <=> (S)-3-Hydroxyhexadecanoyl-CoA. (S)-3-Hydroxyhexadecanoyl-CoA <=> trans-Hexadec-2-enoyl-CoA + H2O (R04738, EC 4.2.1.17). Catalysed by 3-hydroxyacyl-CoA dehydrogenase / enoyl-CoA hydratase / 3-hydroxybutyryl-CoA epimerase: ABLB96_17890; 3-hydroxyacyl-CoA dehydrogenase / enoyl-CoA hydratase / 3-hydroxybutyryl-CoA epimerase / enoyl-CoA isomerase: fadB (ABLB96_04190).
3) (S)-3-Hydroxyhexadecanoyl-CoA <=> 3-Oxopalmitoyl-CoA. (S)-3-Hydroxyhexadecanoyl-CoA + NAD+ <=> 3-Oxopalmitoyl-CoA + NADH + H+ (R04737, EC 1.1.1.35). Catalysed by 3-hydroxyacyl-CoA dehydrogenase / enoyl-CoA hydratase / 3-hydroxybutyryl-CoA epimerase: ABLB96_17890; 3-hydroxyacyl-CoA dehydrogenase / enoyl-CoA hydratase / 3-hydroxybutyryl-CoA epimerase / enoyl-CoA isomerase: fadB.
4) 3-Oxopalmitoyl-CoA <=> Tetradecanoyl-CoA + Acetyl-CoA. Tetradecanoyl-CoA + Acetyl-CoA <=> CoA + 3-Oxopalmitoyl-CoA (R03991, EC 2.3.1.16). Catalysed by acetyl-CoA acyltransferase: fadA (ABLB96_04185).
5) Tetradecanoyl-CoA <=> trans-Tetradec-2-enoyl-CoA. Tetradecanoyl-CoA + FAD <=> trans-Tetradec-2-enoyl-CoA + FADH2 (R03990, EC 1.3.99.-). Catalysed by acyl-CoA dehydrogenase: ABLB96_15295.
6) trans-Tetradec-2-enoyl-CoA <=> (S)-3-Hydroxytetradecanoyl-CoA. (S)-3-Hydroxytetradecanoyl-CoA <=> trans-Tetradec-2-enoyl-CoA + H2O (R04740, EC 4.2.1.17). Catalysed by 3-hydroxyacyl-CoA dehydrogenase / enoyl-CoA hydratase / 3-hydroxybutyryl-CoA epimerase: ABLB96_17890; 3-hydroxyacyl-CoA dehydrogenase / enoyl-CoA hydratase / 3-hydroxybutyryl-CoA epimerase / enoyl-CoA isomerase: fadB.
7) (S)-3-Hydroxytetradecanoyl-CoA <=> 3-Oxotetradecanoyl-CoA. (S)-3-Hydroxytetradecanoyl-CoA + NAD+ <=> 3-Oxotetradecanoyl-CoA + NADH (R04739, EC 1.1.1.35). Catalysed by 3-hydroxyacyl-CoA dehydrogenase / enoyl-CoA hydratase / 3-hydroxybutyryl-CoA epimerase: ABLB96_17890; 3-hydroxyacyl-CoA dehydrogenase / enoyl-CoA hydratase / 3-hydroxybutyryl-CoA epimerase / enoyl-CoA isomerase: fadB.
8) 3-Oxotetradecanoyl-CoA <=> Lauroyl-CoA + Acetyl-CoA. Lauroyl-CoA + Acetyl-CoA <=> CoA + 3-Oxotetradecanoyl-CoA (R03858, EC 2.3.1.16). Catalysed by acetyl-CoA acyltransferase: fadA.
9) Lauroyl-CoA <=> 2-trans-Dodecenoyl-CoA. Lauroyl-CoA + FAD <=> 2-trans-Dodecenoyl-CoA + FADH2 (R03857, EC 1.3.99.-). Catalysed by acyl-CoA dehydrogenase: ABLB96_15295.
10) 2-trans-Dodecenoyl-CoA <=> (S)-3-Hydroxydodecanoyl-CoA. (S)-3-Hydroxydodecanoyl-CoA <=> 2-trans-Dodecenoyl-CoA + H2O (R04170, EC 4.2.1.17). Catalysed by 3-hydroxyacyl-CoA dehydrogenase / enoyl-CoA hydratase / 3-hydroxybutyryl-CoA epimerase: ABLB96_17890; 3-hydroxyacyl-CoA dehydrogenase / enoyl-CoA hydratase / 3-hydroxybutyryl-CoA epimerase / enoyl-CoA isomerase: fadB.
11) (S)-3-Hydroxydodecanoyl-CoA <=> 3-Oxododecanoyl-CoA. (S)-3-Hydroxydodecanoyl-CoA + NAD+ <=> 3-Oxododecanoyl-CoA + NADH + H+ (R04741, EC 1.1.1.35). Catalysed by 3-hydroxyacyl-CoA dehydrogenase / enoyl-CoA hydratase / 3-hydroxybutyryl-CoA epimerase: ABLB96_17890; 3-hydroxyacyl-CoA dehydrogenase / enoyl-CoA hydratase / 3-hydroxybutyryl-CoA epimerase / enoyl-CoA isomerase: fadB.
12) 3-Oxododecanoyl-CoA <=> Decanoyl-CoA + Acetyl-CoA. Decanoyl-CoA + Acetyl-CoA <=> CoA + 3-Oxododecanoyl-CoA (R04742, EC 2.3.1.16). Catalysed by acetyl-CoA acyltransferase: fadA.
13) Decanoyl-CoA <=> trans-Dec-2-enoyl-CoA. Decanoyl-CoA + FAD <=> trans-Dec-2-enoyl-CoA + FADH2 (R04754, EC 1.3.99.-). Catalysed by acyl-CoA dehydrogenase: ABLB96_15295.
14) trans-Dec-2-enoyl-CoA <=> (S)-Hydroxydecanoyl-CoA. (S)-Hydroxydecanoyl-CoA <=> trans-Dec-2-enoyl-CoA + H2O (R04744, EC 4.2.1.17). Catalysed by 3-hydroxyacyl-CoA dehydrogenase / enoyl-CoA hydratase / 3-hydroxybutyryl-CoA epimerase: ABLB96_17890; 3-hydroxyacyl-CoA dehydrogenase / enoyl-CoA hydratase / 3-hydroxybutyryl-CoA epimerase / enoyl-CoA isomerase: fadB.
15) (S)-Hydroxydecanoyl-CoA <=> 3-Oxodecanoyl-CoA. Reaction R04743.
16) 3-Oxodecanoyl-CoA <=> Octanoyl-CoA + Acetyl-CoA. Octanoyl-CoA + Acetyl-CoA <=> CoA + 3-Oxodecanoyl-CoA (R03778, EC 2.3.1.16). Catalysed by acetyl-CoA acyltransferase: fadA.
17) Octanoyl-CoA <=> trans-Oct-2-enoyl-CoA. Octanoyl-CoA + FAD <=> trans-Oct-2-enoyl-CoA + FADH2 (R03777, EC 1.3.99.-). Catalysed by acyl-CoA dehydrogenase: ABLB96_15295.
18) trans-Oct-2-enoyl-CoA <=> (S)-3-Hydroxyoctanoyl-CoA. (S)-3-Hydroxyoctanoyl-CoA <=> trans-Oct-2-enoyl-CoA + H2O (R04746, EC 4.2.1.17). Catalysed by 3-hydroxyacyl-CoA dehydrogenase / enoyl-CoA hydratase / 3-hydroxybutyryl-CoA epimerase: ABLB96_17890; 3-hydroxyacyl-CoA dehydrogenase / enoyl-CoA hydratase / 3-hydroxybutyryl-CoA epimerase / enoyl-CoA isomerase: fadB.
19) (S)-3-Hydroxyoctanoyl-CoA <=> 3-Oxooctanoyl-CoA. (S)-3-Hydroxyoctanoyl-CoA + NAD+ <=> 3-Oxooctanoyl-CoA + NADH + H+ (R04745, EC 1.1.1.35). Catalysed by 3-hydroxyacyl-CoA dehydrogenase / enoyl-CoA hydratase / 3-hydroxybutyryl-CoA epimerase: ABLB96_17890; 3-hydroxyacyl-CoA dehydrogenase / enoyl-CoA hydratase / 3-hydroxybutyryl-CoA epimerase / enoyl-CoA isomerase: fadB.
20) 3-Oxooctanoyl-CoA <=> Hexanoyl-CoA + Acetyl-CoA. Hexanoyl-CoA + Acetyl-CoA <=> CoA + 3-Oxooctanoyl-CoA (R04747, EC 2.3.1.16). Catalysed by acetyl-CoA acyltransferase: fadA.
21) Hexanoyl-CoA <=> trans-Hex-2-enoyl-CoA. Hexanoyl-CoA + FAD <=> trans-Hex-2-enoyl-CoA + FADH2 (R04751, EC 1.3.99.-). Catalysed by acyl-CoA dehydrogenase: ABLB96_15295.
22) trans-Hex-2-enoyl-CoA <=> (S)-Hydroxyhexanoyl-CoA. (S)-Hydroxyhexanoyl-CoA <=> trans-Hex-2-enoyl-CoA + H2O (R04749, EC 4.2.1.17). Catalysed by 3-hydroxyacyl-CoA dehydrogenase / enoyl-CoA hydratase / 3-hydroxybutyryl-CoA epimerase: ABLB96_17890; 3-hydroxyacyl-CoA dehydrogenase / enoyl-CoA hydratase / 3-hydroxybutyryl-CoA epimerase / enoyl-CoA isomerase: fadB.
23) (S)-Hydroxyhexanoyl-CoA <=> 3-Oxohexanoyl-CoA. (S)-Hydroxyhexanoyl-CoA + NAD+ <=> 3-Oxohexanoyl-CoA + NADH + H+ (R04748, EC 1.1.1.35). Catalysed by 3-hydroxyacyl-CoA dehydrogenase / enoyl-CoA hydratase / 3-hydroxybutyryl-CoA epimerase: ABLB96_17890; 3-hydroxyacyl-CoA dehydrogenase / enoyl-CoA hydratase / 3-hydroxybutyryl-CoA epimerase / enoyl-CoA isomerase: fadB.
24) 3-Oxohexanoyl-CoA <=> Butanoyl-CoA + Acetyl-CoA. Acetyl-CoA + Butanoyl-CoA <=> CoA + 3-Oxohexanoyl-CoA (R01177, EC 2.3.1.16). Catalysed by acetyl-CoA acyltransferase: fadA.
25) Butanoyl-CoA <=> Crotonoyl-CoA. Butanoyl-CoA + FAD <=> FADH2 + Crotonoyl-CoA (R01175, EC 1.3.99.-). Catalysed by acyl-CoA dehydrogenase: ABLB96_15295.
26) Crotonoyl-CoA <=> (S)-3-Hydroxybutanoyl-CoA. (S)-3-Hydroxybutanoyl-CoA <=> Crotonoyl-CoA + H2O (R03026, EC 4.2.1.17). Catalysed by 3-hydroxyacyl-CoA dehydrogenase / enoyl-CoA hydratase / 3-hydroxybutyryl-CoA epimerase: ABLB96_17890; 3-hydroxyacyl-CoA dehydrogenase / enoyl-CoA hydratase / 3-hydroxybutyryl-CoA epimerase / enoyl-CoA isomerase: fadB.
27) (S)-3-Hydroxybutanoyl-CoA <=> Acetoacetyl-CoA. (S)-3-Hydroxybutanoyl-CoA + NAD+ <=> Acetoacetyl-CoA + NADH + H+ (R01975, EC 1.1.1.35). Catalysed by 3-hydroxyacyl-CoA dehydrogenase / enoyl-CoA hydratase / 3-hydroxybutyryl-CoA epimerase: ABLB96_17890; 3-hydroxyacyl-CoA dehydrogenase / enoyl-CoA hydratase / 3-hydroxybutyryl-CoA epimerase / enoyl-CoA isomerase: fadB.
28) Acetoacetyl-CoA <=> Acetyl-CoA. 2 Acetyl-CoA <=> CoA + Acetoacetyl-CoA (R00238, EC 2.3.1.16). Catalysed by acetyl-CoA acyltransferase: fadA.

Reaction sequence 2 (genes listed for only part of it):
1) 5-Phospho-alpha-D-ribose 1-diphosphate + L-Glutamine <=> 5-Phosphoribosylamine. 5-Phosphoribosylamine + Diphosphate + L-Glutamate <=> L-Glutamine + 5-Phospho-alpha-D-ribose 1-diphosphate + H2O (R01072, EC 2.4.2.14). Catalysed by amidophosphoribosyltransferase: purF (ABLB96_14260).
2) 5-Phosphoribosylamine <=> 5'-Phosphoribosylglycinamide. Reaction R04144.
3) 5'-Phosphoribosylglycinamide <=> 5'-Phosphoribosyl-N-formylglycinamide. Reaction R04325 or R06974.
4) 5'-Phosphoribosyl-N-formylglycinamide <=> 2-(Formamido)-N1-(5'-phosphoribosyl)acetamidine. ATP + 5'-Phosphoribosyl-N-formylglycinamide + L-Glutamine + H2O <=> ADP + Orthophosphate + 2-(Formamido)-N1-(5'-phosphoribosyl)acetamidine + L-Glutamate (R04463, EC 6.3.5.3). Catalysed by phosphoribosylformylglycinamidine synthase: purL (ABLB96_16230).
5) 2-(Formamido)-N1-(5'-phosphoribosyl)acetamidine <=> Aminoimidazole ribotide. ATP + 2-(Formamido)-N1-(5'-phosphoribosyl)acetamidine <=> ADP + Orthophosphate + Aminoimidazole ribotide (R04208, EC 6.3.3.1). Catalysed by phosphoribosylformylglycinamidine cyclo-ligase: purM (ABLB96_16340).
6) Aminoimidazole ribotide <=> 5-Carboxyamino-1-(5-phospho-D-ribosyl)imidazole. ATP + Aminoimidazole ribotide + HCO3- <=> ADP + Orthophosphate + 5-Carboxyamino-1-(5-phospho-D-ribosyl)imidazole (R07404, EC 6.3.4.18). Catalysed by 5-(carboxyamino)imidazole ribonucleotide synthase: ABLB96_02715.
7) 5-Carboxyamino-1-(5-phospho-D-ribosyl)imidazole <=> 1-(5-Phospho-D-ribosyl)-5-amino-4-imidazolecarboxylate. Reaction R07405.
8) 1-(5-Phospho-D-ribosyl)-5-amino-4-imidazolecarboxylate <=> 1-(5'-Phosphoribosyl)-5-amino-4-(N-succinocarboxamide)-imidazole. ATP + 1-(5-Phospho-D-ribosyl)-5-amino-4-imidazolecarboxylate + L-Aspartate <=> ADP + Orthophosphate + 1-(5'-Phosphoribosyl)-5-amino-4-(N-succinocarboxamide)-imidazole (R04591, EC 6.3.2.6). Catalysed by phosphoribosylaminoimidazole-succinocarboxamide synthase: purC (ABLB96_02340).
9) 1-(5'-Phosphoribosyl)-5-amino-4-(N-succinocarboxamide)-imidazole <=> 1-(5'-Phosphoribosyl)-5-amino-4-imidazolecarboxamide. 1-(5'-Phosphoribosyl)-5-amino-4-(N-succinocarboxamide)-imidazole <=> Fumarate + 1-(5'-Phosphoribosyl)-5-amino-4-imidazolecarboxamide (R04559, EC 4.3.2.2). Catalysed by adenylosuccinate lyase: purB (ABLB96_15625).
10) 1-(5'-Phosphoribosyl)-5-amino-4-imidazolecarboxamide <=> 1-(5'-Phosphoribosyl)-5-formamido-4-imidazolecarboxamide. 10-Formyltetrahydrofolate + 1-(5'-Phosphoribosyl)-5-amino-4-imidazolecarboxamide <=> Tetrahydrofolate + 1-(5'-Phosphoribosyl)-5-formamido-4-imidazolecarboxamide (R04560, EC 2.1.2.3). Catalysed by phosphoribosylaminoimidazolecarboxamide formyltransferase / IMP cyclohydrolase: purH (ABLB96_09050).
11) 1-(5'-Phosphoribosyl)-5-formamido-4-imidazolecarboxamide <=> IMP. IMP + H2O <=> 1-(5'-Phosphoribosyl)-5-formamido-4-imidazolecarboxamide (R01127, EC 3.5.4.10). Catalysed by phosphoribosylaminoimidazolecarboxamide formyltransferase / IMP cyclohydrolase: purH.

Reaction sequence 3 (genes listed for only part of it):
1) L-Aspartate <=> 4-Phospho-L-aspartate. ATP + L-Aspartate <=> ADP + 4-Phospho-L-aspartate (R00480, EC 2.7.2.4). Catalysed by aspartate kinase: ABLB96_08350.
2) 4-Phospho-L-aspartate <=> L-Aspartate 4-semialdehyde. L-Aspartate 4-semialdehyde + Orthophosphate + NADP+ <=> 4-Phospho-L-aspartate + NADPH + H+ (R02291, EC 1.2.1.11). Catalysed by aspartate-semialdehyde dehydrogenase: asd (ABLB96_04855).
3) L-Aspartate 4-semialdehyde <=> (2S,4S)-4-Hydroxy-2,3,4,5-tetrahydrodipicolinate. Reaction R10147.
4) (2S,4S)-4-Hydroxy-2,3,4,5-tetrahydrodipicolinate <=> 2,3,4,5-Tetrahydrodipicolinate. 2,3,4,5-Tetrahydrodipicolinate + NAD+ + H2O <=> (2S,4S)-4-Hydroxy-2,3,4,5-tetrahydrodipicolinate + NADH + H+ (R04198, EC 1.17.1.8). Catalysed by 4-hydroxy-tetrahydrodipicolinate reductase: dapB (ABLB96_02435). Alternatively: 2,3,4,5-Tetrahydrodipicolinate + NADP+ + H2O <=> (2S,4S)-4-Hydroxy-2,3,4,5-tetrahydrodipicolinate + NADPH + H+ (R04199, EC 1.17.1.8). Catalysed by 4-hydroxy-tetrahydrodipicolinate reductase: dapB.
5) 2,3,4,5-Tetrahydrodipicolinate <=> N-Succinyl-2-L-amino-6-oxoheptanedioate. Succinyl-CoA + 2,3,4,5-Tetrahydrodipicolinate + H2O <=> CoA + N-Succinyl-2-L-amino-6-oxoheptanedioate (R04365, EC 2.3.1.117). Catalysed by 2,3,4,5-tetrahydropyridine-2,6-dicarboxylate N-succinyltransferase: dapD (ABLB96_16155).
6) N-Succinyl-2-L-amino-6-oxoheptanedioate <=> N-Succinyl-LL-2,6-diaminoheptanedioate. Reaction R04475.
7) N-Succinyl-LL-2,6-diaminoheptanedioate <=> LL-2,6-Diaminoheptanedioate. N-Succinyl-LL-2,6-diaminoheptanedioate + H2O <=> Succinate + LL-2,6-Diaminoheptanedioate (R02734, EC 3.5.1.18). Catalysed by succinyl-diaminopimelate desuccinylase: dapE (ABLB96_17665).
8) LL-2,6-Diaminoheptanedioate <=> meso-2,6-Diaminoheptanedioate (R02735, EC 5.1.1.7). Catalysed by diaminopimelate epimerase: dapF (ABLB96_16490).
9) meso-2,6-Diaminoheptanedioate <=> L-Lysine. Reaction R00451.

Reaction sequence 4 (genes listed for only part of it):
1) Oxaloacetate + Propanoyl-CoA <=> 2-Methylcitrate. 2-Methylcitrate + CoA <=> Propanoyl-CoA + Oxaloacetate + H2O (R00931, EC 2.3.3.5). Catalysed by 2-methylcitrate synthase: prpC (ABLB96_03110).
2) 2-Methylcitrate <=> 2-Methyl-trans-aconitate. 2-Methylcitrate <=> 2-Methyl-trans-aconitate + H2O (R11263, EC 4.2.1.117). Catalysed by 2-methylcitrate dehydratase (2-methyl-trans-aconitate forming): acnD (ABLB96_03115).
3) 2-Methyl-trans-aconitate <=> (Z)-But-2-ene-1,2,3-tricarboxylate (R11264, EC 5.3.3.-). Catalysed by 2-methylaconitate isomerase: prpF (ABLB96_17410).
4) (Z)-But-2-ene-1,2,3-tricarboxylate <=> (2S,3R)-3-Hydroxybutane-1,2,3-tricarboxylate. Reaction R04425.
5) (2S,3R)-3-Hydroxybutane-1,2,3-tricarboxylate <=> Succinate. (2S,3R)-3-Hydroxybutane-1,2,3-tricarboxylate <=> Pyruvate + Succinate (R00409, EC 4.1.3.30). Catalysed by methylisocitrate lyase: prpB (ABLB96_03105).
6) Succinate <=> Fumarate. Quinone + Succinate <=> Hydroquinone + Fumarate (R02164, EC 1.3.5.1). Catalysed by succinate dehydrogenase flavoprotein subunit: sdhA (ABLB96_17135); succinate dehydrogenase membrane anchor subunit: sdhD (ABLB96_17140).
7) Fumarate <=> (S)-Malate. (S)-Malate <=> Fumarate + H2O (R01082, EC 4.2.1.2). Catalysed by fumarate hydratase, class II: fumC (ABLB96_10030).
8) (S)-Malate <=> Oxaloacetate. Reaction R00342 or R00361.

Reaction sequence 5 (genes listed for only part of it):
1) Malonyl-[acyl-carrier protein] <=> Malonyl-[acp] methyl ester. S-Adenosyl-L-methionine + Malonyl-[acyl-carrier protein] <=> S-Adenosyl-L-homocysteine + Malonyl-[acp] methyl ester (R09543, EC 2.1.1.197). Catalysed by malonyl-CoA O-methyltransferase: bioC (ABLB96_06585).
2) Malonyl-[acp] methyl ester <=> 3-Ketoglutaryl-[acp] methyl ester. Malonyl-[acp] methyl ester + Malonyl-[acyl-carrier protein] <=> 3-Ketoglutaryl-[acp] methyl ester + CO2 + Acyl-carrier protein (R10115, EC 2.3.1.41). Catalysed by 3-oxoacyl-[acyl-carrier-protein] synthase I: ABLB96_06855.
3) 3-Ketoglutaryl-[acp] methyl ester <=> 3-Hydroxyglutaryl-[acp] methyl ester. Reaction R10116.
4) 3-Hydroxyglutaryl-[acp] methyl ester <=> Enoylglutaryl-[acp] methyl ester. Reaction R10117.
5) Enoylglutaryl-[acp] methyl ester <=> Glutaryl-[acp] methyl ester. Enoylglutaryl-[acp] methyl ester + NADPH + H+ <=> Glutaryl-[acp] methyl ester + NADP+ (R10118, EC 1.3.1.10). Catalysed by enoyl-[acyl-carrier protein] reductase I: ABLB96_05385.
6) Glutaryl-[acp] methyl ester <=> 3-Ketopimeloyl-[acp] methyl ester. Glutaryl-[acp] methyl ester + Malonyl-[acyl-carrier protein] <=> 3-Ketopimeloyl-[acp] methyl ester + CO2 + Acyl-carrier protein (R10119, EC 2.3.1.41). Catalysed by 3-oxoacyl-[acyl-carrier-protein] synthase I: ABLB96_06855.
7) 3-Ketopimeloyl-[acp] methyl ester <=> 3-Hydroxypimeloyl-[acp] methyl ester. Reaction R10120.
8) 3-Hydroxypimeloyl-[acp] methyl ester <=> Enoylpimeloyl-[acp] methyl ester. Reaction R10121.
9) Enoylpimeloyl-[acp] methyl ester <=> Pimeloyl-[acyl-carrier protein] methyl ester. Enoylpimeloyl-[acp] methyl ester + NADPH + H+ <=> Pimeloyl-[acyl-carrier protein] methyl ester + NADP+ (R10122, EC 1.3.1.10). Catalysed by enoyl-[acyl-carrier protein] reductase I: ABLB96_05385.
10) Pimeloyl-[acyl-carrier protein] methyl ester <=> Pimeloyl-[acyl-carrier protein]. Reaction R09725.

Reaction sequence 6 (genes listed for only part of it):
1) D-Fructose 6-phosphate + D-Glyceraldehyde 3-phosphate <=> D-Erythrose 4-phosphate + D-Xylulose 5-phosphate (R01067, EC 2.2.1.1). Catalysed by transketolase: tkt (ABLB96_12830).
2) D-Erythrose 4-phosphate + D-Fructose 6-phosphate <=> Sedoheptulose 7-phosphate + D-Glyceraldehyde 3-phosphate. Sedoheptulose 7-phosphate + D-Glyceraldehyde 3-phosphate <=> D-Erythrose 4-phosphate + D-Fructose 6-phosphate (R08575, EC 2.2.1.2). Catalysed by transaldolase: tal (ABLB96_09740).
3) Sedoheptulose 7-phosphate + D-Glyceraldehyde 3-phosphate <=> D-Ribose 5-phosphate + D-Xylulose 5-phosphate (R01641, EC 2.2.1.1). Catalysed by transketolase: tkt.
4) D-Xylulose 5-phosphate <=> D-Ribulose 5-phosphate. Reaction R01529.
5) D-Ribulose 5-phosphate <=> D-Ribose 5-phosphate. D-Ribose 5-phosphate <=> D-Ribulose 5-phosphate (R01056, EC 5.3.1.6). Catalysed by ribose 5-phosphate isomerase A: rpiA (ABLB96_10430).

Reaction sequence 7:
1) 3-Methyl-2-oxobutanoic acid + Acetyl-CoA <=> alpha-Isopropylmalate. alpha-Isopropylmalate + CoA <=> Acetyl-CoA + 3-Methyl-2-oxobutanoic acid + H2O (R01213, EC 2.3.3.13). Catalysed by 2-isopropylmalate synthase: leuA (ABLB96_05090).
2) alpha-Isopropylmalate => (2R,3S)-3-Isopropylmalate. alpha-Isopropylmalate <=> 2-Isopropylmaleate + H2O (R03968, EC 4.2.1.33). Catalysed by 3-isopropylmalate/(R)-2-methylmalate dehydratase small subunit: leuD (ABLB96_04800). Then: (2R,3S)-3-Isopropylmalate <=> 2-Isopropylmaleate + H2O (R04001, EC 4.2.1.33). Catalysed by 3-isopropylmalate/(R)-2-methylmalate dehydratase small subunit: leuD.
3) (2R,3S)-3-Isopropylmalate <=> 4-Methyl-2-oxopentanoate. (2R,3S)-3-Isopropylmalate + NAD+ <=> (2S)-2-Isopropyl-3-oxosuccinate + NADH + H+ (R04426, EC 1.1.1.85). Catalysed by 3-isopropylmalate dehydrogenase: leuB (ABLB96_04810). Then: 4-Methyl-2-oxopentanoate + CO2 <=> (2S)-2-Isopropyl-3-oxosuccinate (R01652). Non-enzymatic.

Reaction sequence 8 (genes listed for only part of it):
1) UDP <=> dUDP. Reaction R02018.
2) dUDP <=> dUTP. ATP + dUDP <=> ADP + dUTP (R02331, EC 2.7.4.6). Catalysed by nucleoside-diphosphate kinase: ndk (ABLB96_05210).
3) dUTP <=> dUMP. dUTP + H2O <=> dUMP + Diphosphate (R02100, EC 3.6.1.23). Catalysed by dUTP diphosphatase: dut (ABLB96_06965).
4) dUMP <=> dTMP. Reaction R02101 or R06613.
5) dTMP <=> dTDP. ATP + dTMP <=> ADP + dTDP (R02094, EC 2.7.4.9). Catalysed by dTMP kinase: tmk (ABLB96_16105).
6) dTDP <=> dTTP. ATP + dTDP <=> ADP + dTTP (R02093, EC 2.7.4.6). Catalysed by nucleoside-diphosphate kinase: ndk.

Reaction sequence 9 (genes listed for only part of it):
1) D-Fructose 6-phosphate <=> D-Glucosamine 6-phosphate. L-Glutamine + D-Fructose 6-phosphate <=> L-Glutamate + D-Glucosamine 6-phosphate (R00768, EC 2.6.1.16). Catalysed by glutamine---fructose-6-phosphate transaminase (isomerizing): glmS (ABLB96_02170).
2) D-Glucosamine 6-phosphate <=> alpha-D-Glucosamine 1-phosphate. Reaction R02060.
3) alpha-D-Glucosamine 1-phosphate <=> N-Acetyl-alpha-D-glucosamine 1-phosphate. Acetyl-CoA + alpha-D-Glucosamine 1-phosphate <=> CoA + N-Acetyl-alpha-D-glucosamine 1-phosphate (R05332, EC 2.3.1.157). Catalysed by bifunctional UDP-N-acetylglucosamine pyrophosphorylase / glucosamine-1-phosphate N-acetyltransferase: glmU (ABLB96_02165).
4) N-Acetyl-alpha-D-glucosamine 1-phosphate <=> UDP-N-acetyl-alpha-D-glucosamine. UTP + N-Acetyl-alpha-D-glucosamine 1-phosphate <=> Diphosphate + UDP-N-acetyl-alpha-D-glucosamine (R00416, EC 2.7.7.23). Catalysed by bifunctional UDP-N-acetylglucosamine pyrophosphorylase / glucosamine-1-phosphate N-acetyltransferase: glmU.
5) UDP-N-acetyl-alpha-D-glucosamine <=> UDP-N-acetyl-3-(1-carboxyvinyl)-D-glucosamine. Phosphoenolpyruvate + UDP-N-acetyl-alpha-D-glucosamine <=> UDP-N-acetyl-3-(1-carboxyvinyl)-D-glucosamine + Orthophosphate (R00660, EC 2.5.1.7). Catalysed by UDP-N-acetylglucosamine 1-carboxyvinyltransferase: murA (ABLB96_05895).
6) UDP-N-acetyl-3-(1-carboxyvinyl)-D-glucosamine <=> UDP-N-acetylmuramate. Reaction R03191 or R03192.

Reaction sequence 10 (genes listed for only part of it):
1) Chorismate <=> Anthranilate. Chorismate + Ammonia <=> Anthranilate + Pyruvate + H2O (R00985, EC 4.1.3.27). Catalysed by anthranilate synthase component I: trpE (ABLB96_04035); anthranilate synthase component II: ABLB96_15410. Alternatively: Chorismate + L-Glutamine <=> Anthranilate + Pyruvate + L-Glutamate (R00986, EC 4.1.3.27). Catalysed by anthranilate synthase component I: trpE; anthranilate synthase component II: ABLB96_15410.
2) Anthranilate <=> N-(5-Phospho-D-ribosyl)anthranilate. Reaction R01073.
3) N-(5-Phospho-D-ribosyl)anthranilate <=> 1-(2-Carboxyphenylamino)-1-deoxy-D-ribulose 5-phosphate. Reaction R03509.
4) 1-(2-Carboxyphenylamino)-1-deoxy-D-ribulose 5-phosphate <=> Indoleglycerol phosphate. Reaction R03508.
5) Indoleglycerol phosphate <=> L-Tryptophan. L-Serine + Indoleglycerol phosphate <=> L-Tryptophan + D-Glyceraldehyde 3-phosphate + H2O (R02722, EC 4.2.1.20). Catalysed by tryptophan synthase alpha chain: trpA (ABLB96_17965).

Reaction sequence 11 (genes listed for only part of it):
1) L-Threonine <=> 2-Oxobutanoate. Reaction R00996.
2) 2-Oxobutanoate <=> (S)-2-Aceto-2-hydroxybutanoate. Pyruvate + 2-Oxobutanoate <=> (S)-2-Aceto-2-hydroxybutanoate + CO2 (R08648, EC 2.2.1.6). Catalysed by acetolactate synthase I/III small subunit: ilvN (ABLB96_05430).
3) (S)-2-Aceto-2-hydroxybutanoate <=> (R)-3-Hydroxy-3-methyl-2-oxopentanoate (R05069, EC 1.1.1.86). Catalysed by ketol-acid reductoisomerase: ilvC (ABLB96_05435).
4) (R)-3-Hydroxy-3-methyl-2-oxopentanoate => (R)-2,3-Dihydroxy-3-methylpentanoate. (R)-2,3-Dihydroxy-3-methylpentanoate + NADP+ <=> (R)-3-Hydroxy-3-methyl-2-oxopentanoate + NADPH + H+ (R05068, EC 1.1.1.86). Catalysed by ketol-acid reductoisomerase: ilvC.
5) (R)-2,3-Dihydroxy-3-methylpentanoate <=> (S)-3-Methyl-2-oxopentanoic acid. Reaction R05070.
6) (S)-3-Methyl-2-oxopentanoic acid <=> L-Isoleucine. Reaction R02199.

Reaction sequence 12:
1) Carbamoyl phosphate + L-Ornithine <=> L-Citrulline. Carbamoyl phosphate + L-Ornithine <=> Orthophosphate + L-Citrulline (R01398, EC 2.1.3.3). Catalysed by ornithine carbamoyltransferase: argF (ABLB96_10065).
2) L-Citrulline + L-Aspartate <=> N-(L-Arginino)succinate. ATP + L-Citrulline + L-Aspartate <=> AMP + Diphosphate + N-(L-Arginino)succinate (R01954, EC 6.3.4.5). Catalysed by argininosuccinate synthase: argG (ABLB96_07990).
3) N-(L-Arginino)succinate <=> L-Arginine + Fumarate. N-(L-Arginino)succinate <=> Fumarate + L-Arginine (R01086, EC 4.3.2.1). Catalysed by argininosuccinate lyase: argH (ABLB96_03965).

Reaction sequence 13:
1) L-Serine <=> O-Acetyl-L-serine. L-Serine + Acetyl-CoA <=> O-Acetyl-L-serine + CoA (R00586, EC 2.3.1.30). Catalysed by serine O-acetyltransferase: cysE (ABLB96_13155), epsC (ABLB96_13430).
2) O-Acetyl-L-serine + Hydrogen sulfide <=> L-Cysteine. O-Acetyl-L-serine + Hydrogen sulfide <=> L-Cysteine + Acetate (R00897, EC 2.5.1.47). Catalysed by cysteine synthase: cysK (ABLB96_03620).

Reaction sequence 14 (genes listed for only part of it):
1) IMP <=> N6-(1,2-Dicarboxyethyl)-AMP. Reaction R01135.
2) N6-(1,2-Dicarboxyethyl)-AMP <=> AMP. N6-(1,2-Dicarboxyethyl)-AMP <=> Fumarate + AMP (R01083, EC 4.3.2.2). Catalysed by adenylosuccinate lyase: purB.
3) AMP => ADP. Reaction R00127 or R00333.
4) ADP <=> ATP. ATP + NDP <=> ADP + Nucleoside triphosphate (R00331, EC 2.7.4.6). Catalysed by nucleoside-diphosphate kinase: ndk.

Reaction sequence 15:
1) L-Glutamate <=> gamma-L-Glutamyl-L-cysteine. ATP + L-Glutamate + L-Cysteine <=> ADP + Orthophosphate + gamma-L-Glutamyl-L-cysteine (R00894, EC 6.3.2.2). Catalysed by glutamate---cysteine ligase: gshA (ABLB96_02045).
2) gamma-L-Glutamyl-L-cysteine <=> Glutathione. ATP + gamma-L-Glutamyl-L-cysteine + Glycine <=> ADP + Orthophosphate + Glutathione (R00497, EC 6.3.2.3). Catalysed by glutathione synthase: gshB (ABLB96_01895).

Reaction sequence 16 (genes listed for only part of it):
1) Octanoyl-[acp] <=> [Lipoyl-carrier protein E2]-N6-octanoyl-L-lysine. Reaction R12427.
2) [Lipoyl-carrier protein E2]-N6-octanoyl-L-lysine <=> Enzyme N6-(dihydrolipoyl)lysine. [Lipoyl-carrier protein E2]-N6-octanoyl-L-lysine + [Fe-S] cluster scaffold protein carrying a [4Fe-4S]2+ cluster + 2 S-Adenosyl-L-methionine + 2 Reduced [2Fe-2S] ferredoxin + 8 H+ <=> Enzyme N6-(dihydrolipoyl)lysine + [Fe-S] cluster scaffold protein + 2 Hydrogen sulfide + 4 Fe2+ + 2 L-Methionine + 2 5'-Deoxyadenosine + 2 Oxidized [2Fe-2S] ferredoxin (R12423, EC 2.8.1.8). Catalysed by lipoyl synthase: lipA (ABLB96_12045), lipA (ABLB96_15290).
3) From the substrate of step 1: Octanoyl-[acp] <=> [Glycine cleavage system H]-N6-octanoyl-L-lysine. Reaction R12428.
4) [Glycine cleavage system H]-N6-octanoyl-L-lysine <=> Dihydrolipoylprotein. [Glycine cleavage system H]-N6-octanoyl-L-lysine + [Fe-S] cluster scaffold protein carrying a [4Fe-4S]2+ cluster + 2 S-Adenosyl-L-methionine + 2 Reduced [2Fe-2S] ferredoxin + 8 H+ <=> Dihydrolipoylprotein + [Fe-S] cluster scaffold protein + 2 Hydrogen sulfide + 4 Fe2+ + 2 L-Methionine + 2 5'-Deoxyadenosine + 2 Oxidized [2Fe-2S] ferredoxin (R12424, EC 2.8.1.8). Catalysed by lipoyl synthase: lipA.

Reaction sequence 17:
1) L-Proline <=> (S)-1-Pyrroline-5-carboxylate. L-Proline + Quinone <=> (S)-1-Pyrroline-5-carboxylate + Hydroquinone (R01253, EC 1.5.5.2). Catalysed by RHH-type transcriptional regulator, proline utilization regulon repressor / proline dehydrogenase / delta 1-pyrroline-5-carboxylate dehydrogenase: putA (ABLB96_12790).
2) (S)-1-Pyrroline-5-carboxylate <=> L-Glutamate 5-semialdehyde. L-Glutamate 5-semialdehyde <=> (S)-1-Pyrroline-5-carboxylate + H2O (R03314). Non-enzymatic.
3) L-Glutamate 5-semialdehyde <=> L-Glutamate. L-Glutamate 5-semialdehyde + NADP+ + H2O <=> L-Glutamate + NADPH + H+ (R13148, EC 1.2.1.88). Catalysed by RHH-type transcriptional regulator, proline utilization regulon repressor / proline dehydrogenase / delta 1-pyrroline-5-carboxylate dehydrogenase: putA.

Reaction sequence 18 (genes listed for only part of it):
1) beta-D-Glucose 6-phosphate <=> D-Glucono-1,5-lactone 6-phosphate. Reaction R02736 or R10907.
2) D-Glucono-1,5-lactone 6-phosphate <=> 6-Phospho-D-gluconate. Reaction R02035.
3) 6-Phospho-D-gluconate <=> D-Ribulose 5-phosphate. Reaction R01528 or R10221.

This pathway is Metabolic pathways - Acinetobacter chenhuanii.
KEGG pathway achu01100
Class: Pathway map
